NP_bin_8_pep (JianfengLiu1/Biohydrogen_GEMs_iMeta): Butanoate metabolism
Organism: an organism or community that the file does not name
8 reactions and 3 genes.
The model file names no subsystems; reactions are grouped by the subsystem or pathway that their identifiers have in BiGG, VMH, KEGG or MetaCyc, so a group may be only a fragment of its pathway.

1. AAAN
   Acetaldehyde + Acetyl-CoA + H+ + Nicotinamide adenine dinucleotide - reduced <=> S-acetoin + Coenzyme A + Nicotinamide adenine dinucleotide  (cytosol)

2. Butyrate kinase, EC 2.7.2.7
   ATP + Butyrate (n-C4:0) <=> ADP + Butanoyl phosphate  (cytosol)
   Genes: NP_bin_8_GM000181

3. Phosphate butyryltransferase, EC 2.3.1.19
   Butanoyl-CoA + Phosphate <=> Butanoyl phosphate + Coenzyme A  (cytosol)

4. HCO3 equilibration reaction, EC 4.2.1.1
   CO2 + H2O <=> H+ + Bicarbonate  (cytosol)
   Genes: none (spontaneous)

5. T2ECR
   Crotonoyl-CoA + H+ + Nicotinamide adenine dinucleotide phosphate - reduced => Butanoyl-CoA + Nicotinamide adenine dinucleotide phosphate  (cytosol)
   Genes: NP_bin_8_GM000775

6. ACTD_1
   Diacetyl + Nicotinamide adenine dinucleotide - reduced + H+ => R Acetoin + Nicotinamide adenine dinucleotide  (cytosol)
   Genes: NP_bin_8_GM001176

7. Acetoin dehydrogenase
   R Acetoin + Nicotinamide adenine dinucleotide phosphate => Diacetyl + H+ + Nicotinamide adenine dinucleotide phosphate - reduced  (cytosol)

8. SAOR
   Diacetyl + Nicotinamide adenine dinucleotide - reduced + H+ => S-acetoin + Nicotinamide adenine dinucleotide  (cytosol)
   Genes: NP_bin_8_GM001176

Genes: NP_bin_8_GM001176, NP_bin_8_GM000181, NP_bin_8_GM000775